Biosynthesis of nucleotide sugars - Haemophilus influenzae F3031 (nontypeable)
KEGG pathway hif01250
Organism: Haemophilus influenzae F3031 (nontypeable) (Prokaryotes > Bacteria > other Gammaproteobacteria > Haemophilus)
The steps and any description are KEGG's general ones. This genome's genes are matched to them by orthology.
Class: Pathway map

UDP-MurNAc biosynthesis, Fru-6P => UDP-MurNAc (module M00995, complete in this genome):
Step 1: D-Fructose 6-phosphate => D-Glucosamine 6-phosphate. L-Glutamine + D-Fructose 6-phosphate <=> L-Glutamate + D-Glucosamine 6-phosphate (R00768, EC 2.6.1.16). Catalysed by glutamine---fructose-6-phosphate transaminase (isomerizing): HIBPF_19030.
Step 2: D-Glucosamine 6-phosphate => alpha-D-Glucosamine 1-phosphate. alpha-D-Glucosamine 1-phosphate <=> D-Glucosamine 6-phosphate (R02060, EC 5.4.2.10). Catalysed by phosphoglucosamine mutase: HIBPF_08150.
Step 3: alpha-D-Glucosamine 1-phosphate => N-Acetyl-alpha-D-glucosamine 1-phosphate. Acetyl-CoA + alpha-D-Glucosamine 1-phosphate <=> CoA + N-Acetyl-alpha-D-glucosamine 1-phosphate (R05332, EC 2.3.1.157). Catalysed by bifunctional UDP-N-acetylglucosamine pyrophosphorylase / glucosamine-1-phosphate N-acetyltransferase: HIBPF_16380.
Step 4: N-Acetyl-alpha-D-glucosamine 1-phosphate => UDP-N-acetyl-alpha-D-glucosamine. UTP + N-Acetyl-alpha-D-glucosamine 1-phosphate <=> Diphosphate + UDP-N-acetyl-alpha-D-glucosamine (R00416, EC 2.7.7.23). Catalysed by bifunctional UDP-N-acetylglucosamine pyrophosphorylase / glucosamine-1-phosphate N-acetyltransferase: HIBPF_16380.
Step 5: UDP-N-acetyl-alpha-D-glucosamine => UDP-N-acetyl-3-(1-carboxyvinyl)-D-glucosamine. Phosphoenolpyruvate + UDP-N-acetyl-alpha-D-glucosamine <=> UDP-N-acetyl-3-(1-carboxyvinyl)-D-glucosamine + Orthophosphate (R00660, EC 2.5.1.7). Catalysed by UDP-N-acetylglucosamine 1-carboxyvinyltransferase: HIBPF_11860.
Step 6: UDP-N-acetyl-3-(1-carboxyvinyl)-D-glucosamine => UDP-N-acetylmuramate. UDP-N-acetylmuramate + NAD+ <=> UDP-N-acetyl-3-(1-carboxyvinyl)-D-glucosamine + NADH + H+ (R03191, EC 1.3.1.98). Catalysed by UDP-N-acetylmuramate dehydrogenase: HIBPF_02120. Alternatively: UDP-N-acetylmuramate + NADP+ <=> UDP-N-acetyl-3-(1-carboxyvinyl)-D-glucosamine + NADPH + H+ (R03192, EC 1.3.1.98). Catalysed by UDP-N-acetylmuramate dehydrogenase: HIBPF_02120.

ADP-LDmanHep biosynthesis, sedoheptulose-7P => ADP-LDmanHep (module M00064, complete in this genome):
Step 1: Sedoheptulose 7-phosphate <=> D-glycero-beta-D-manno-Heptose 7-phosphate (R05645, EC 5.3.1.28). Catalysed by D-sedoheptulose 7-phosphate isomerase: HIBPF_10840.
Step 2: D-glycero-beta-D-manno-Heptose 7-phosphate => D-glycero-beta-D-manno-Heptose 1,7-bisphosphate. ATP + D-glycero-beta-D-manno-Heptose 7-phosphate <=> ADP + D-glycero-beta-D-manno-Heptose 1,7-bisphosphate (R05646, EC 2.7.1.167). Catalysed by D-beta-D-heptose 7-phosphate kinase / D-beta-D-heptose 1-phosphate adenosyltransferase: HIBPF_08730.
Step 3: D-glycero-beta-D-manno-Heptose 1,7-bisphosphate => D-glycero-beta-D-manno-Heptose 1-phosphate. D-glycero-beta-D-manno-Heptose 1,7-bisphosphate + H2O <=> D-glycero-beta-D-manno-Heptose 1-phosphate + Orthophosphate (R05647, EC 3.1.3.82). Catalysed by D-glycero-D-manno-heptose 1,7-bisphosphate phosphatase: HIBPF_15870.
Step 4: D-glycero-beta-D-manno-Heptose 1-phosphate => ADP-D-glycero-beta-D-manno-heptose. ATP + D-glycero-beta-D-manno-Heptose 1-phosphate <=> Diphosphate + ADP-D-glycero-beta-D-manno-heptose (R05644, EC 2.7.7.70). Catalysed by D-beta-D-heptose 7-phosphate kinase / D-beta-D-heptose 1-phosphate adenosyltransferase: HIBPF_08730.
Step 5: ADP-D-glycero-beta-D-manno-heptose <=> ADP-L-glycero-beta-D-manno-heptose (R05176, EC 5.1.3.20). Catalysed by ADP-L-glycero-D-manno-heptose 6-epimerase: rfaD (HIBPF_11590).

CMP-KDO biosynthesis, ribulose-5P => CMP-KDO (module M00063, complete in this genome):
Step 1: D-Ribulose 5-phosphate => D-Arabinose 5-phosphate. D-Arabinose 5-phosphate <=> D-Ribulose 5-phosphate (R01530, EC 5.3.1.13). Catalysed by arabinose-5-phosphate isomerase: HIBPF_05641.
Step 2: D-Arabinose 5-phosphate => 3-Deoxy-D-manno-octulosonate 8-phosphate. 3-Deoxy-D-manno-octulosonate 8-phosphate + Orthophosphate <=> Phosphoenolpyruvate + D-Arabinose 5-phosphate + H2O (R03254, EC 2.5.1.55). Catalysed by 2-dehydro-3-deoxyphosphooctonate aldolase (KDO 8-P synthase): kdsA (HIBPF_09010).
Step 3: 3-Deoxy-D-manno-octulosonate 8-phosphate => 3-Deoxy-D-manno-octulosonate. 3-Deoxy-D-manno-octulosonate 8-phosphate + H2O <=> 3-Deoxy-D-manno-octulosonate + Orthophosphate (R03350, EC 3.1.3.45). Catalysed by 3-deoxy-D-manno-octulosonate 8-phosphate phosphatase (KDO 8-P phosphatase): HIBPF_05640.
Step 4: 3-Deoxy-D-manno-octulosonate => CMP-3-deoxy-D-manno-octulosonate. CTP + 3-Deoxy-D-manno-octulosonate <=> Diphosphate + CMP-3-deoxy-D-manno-octulosonate (R03351, EC 2.7.7.38). Catalysed by 3-deoxy-manno-octulosonate cytidylyltransferase (CMP-KDO synthetase): kdsB (HIBPF_00550).

UDP-Gal biosynthesis, Gal => UDP-Gal (module M00554, complete in this genome):
Step 1: alpha-D-Galactose => alpha-D-Galactose 1-phosphate. ATP + alpha-D-Galactose <=> ADP + alpha-D-Galactose 1-phosphate (R01092, EC 2.7.1.6). Catalysed by galactokinase: HIBPF_14890.
Step 2: alpha-D-Galactose 1-phosphate => UDP-alpha-D-galactose. UDP-glucose + alpha-D-Galactose 1-phosphate <=> D-Glucose 1-phosphate + UDP-alpha-D-galactose (R00955, EC 2.7.7.12). Catalysed by UDPglucose--hexose-1-phosphate uridylyltransferase: HIBPF_14880.

GDP-DDmanHep biosynthesis, sedoheptulose-7P => GDP-DDmanHep (module M01028, partly present):
Step 1: Sedoheptulose 7-phosphate <=> D-glycero-alpha-D-manno-Heptose 7-phosphate (R09769, EC 5.3.1.28). Catalysed by D-sedoheptulose 7-phosphate isomerase: HIBPF_10840.
Step 2: D-glycero-alpha-D-manno-Heptose 7-phosphate => D-glycero-alpha-D-manno-Heptose 1,7-bisphosphate. Reaction R09770. No gene is listed for this step.
Step 3: D-glycero-alpha-D-manno-Heptose 1,7-bisphosphate => D-glycero-alpha-D-manno-Heptose 1-phosphate. D-glycero-alpha-D-manno-Heptose 1,7-bisphosphate + H2O <=> D-glycero-alpha-D-manno-Heptose 1-phosphate + Orthophosphate (R09771, EC 3.1.3.83). Catalysed by D-glycero-D-manno-heptose 1,7-bisphosphate phosphatase: HIBPF_15870.
Step 4: D-glycero-alpha-D-manno-Heptose 1-phosphate => GDP-D-glycero-alpha-D-manno-heptose. Reaction R09772. No gene is listed for this step.

Further reactions:
- N-Acetylneuraminate <=> CMP-N-acetylneuraminate. CTP + N-Acetylneuraminate <=> Diphosphate + CMP-N-acetylneuraminate (R01117, EC 2.7.7.43). Catalysed by N-acylneuraminate cytidylyltransferase: siaB (HIBPF_06650).
- dTDP-glucose => dTDP-4-oxo-6-deoxy-D-glucose. dTDP-glucose <=> dTDP-4-oxo-6-deoxy-D-glucose + H2O (R06513, EC 4.2.1.46). Catalysed by dTDP-glucose 4,6-dehydratase: rmlB (HIBPF_14371).
- D-Mannose 6-phosphate <=> D-Mannose 1-phosphate (R01818, EC 5.4.2.8). Catalysed by phosphomannomutase: pgmB (HIBPF_15660).
- D-Glucose 1-phosphate => UDP-glucose. UTP + D-Glucose 1-phosphate <=> Diphosphate + UDP-glucose (R00289, EC 2.7.7.9). Catalysed by UTP--glucose-1-phosphate uridylyltransferase: galU (HIBPF_14960).
- N-Acetyl-D-glucosamine => N-Acetyl-D-glucosamine 6-phosphate. ATP + N-Acetyl-D-glucosamine <=> ADP + N-Acetyl-D-glucosamine 6-phosphate (R01201, EC 2.7.1.59). Catalysed by N-acetylglucosamine kinase: HIBPF_20120.
- UDP-glucose <=> UDP-alpha-D-galactose (R00291, EC 5.1.3.2). Catalysed by UDP-glucose 4-epimerase: galE (HIBPF_03010).
- alpha-D-Glucose 6-phosphate <=> D-Fructose 6-phosphate (R13199, EC 5.3.1.9). Catalysed by glucose-6-phosphate isomerase: HIBPF_09810.

Modules complete in this genome:
- CMP-KDO biosynthesis, ribulose-5P => CMP-KDO (M00063)
- ADP-LDmanHep biosynthesis, sedoheptulose-7P => ADP-LDmanHep (M00064)
- UDP-Gal biosynthesis, Gal => UDP-Gal (M00554)
- UDP-GlcNAc biosynthesis, prokaryotes, Fru-6P => UDP-GlcNAc (M00909)
- UDP-MurNAc biosynthesis, Fru-6P => UDP-MurNAc (M00995)
